Alanine and Aspartate Metabolism in Prevotella micans DSM 21469 JCM 16134
Subsystem of EMBL GEMs Prevotella micans DSM 21469 JCM 16134, a genome-scale metabolic model of Prevotella micans DSM 21469 JCM 16134. It holds 4 reactions and 3 genes.
The model file names no subsystems; reactions are grouped by the subsystem or pathway that their identifiers have in BiGG, VMH, KEGG or MetaCyc, so a group may be only a fragment of its pathway.

1. Alanine racemase (ALAR), EC 5.1.1.1
   L-Alanine <=> D-Alanine  (cytosol)
   Genes: WP_006951635.1

2. Asparagine synthase (glutamine-hydrolysing) (ASNS1), EC 6.3.5.4
   L-Aspartate + ATP + L-Glutamine + H2O => AMP + L-Asparagine + L-Glutamate + H+ + Diphosphate  (cytosol)
   Genes: WP_006952198.1

3. Aspartate transaminase (ASPTA), EC 2.6.1.1
   2-Oxoglutarate + L-Aspartate <=> L-Glutamate + Oxaloacetate  (cytosol)

4. L-aspartase (ASPT), EC 4.3.1.1
   L-Aspartate => Fumarate + Ammonium  (cytosol)
   Genes: WP_006951114.1